Cardiolipin Biosynthesis CL(i-12:0/a-13:0/i-14:0/i-18:0)[rac] (SMP0542173)

Organism: Bos taurus
Category: Metabolite Pathway / Metabolic
Propagated by homology from SMP0357049

Description
Cardiolipin (CL) is an important component of the inner mitochondrial membrane where it constitutes about 20% of the total lipid composition. It is essential for the optimal function of numerous enzymes that are involved in mitochondrial energy metabolism (Wikipedia). Cardiolipin biosynthesis occurs mainly in the mitochondria, but there also exists an alternative synthesis route for CDP-diacylglycerol that takes place in the endoplasmic reticulum. This second route may supplement this pathway. All membrane-localized enzymes are coloured dark green in the image. First, dihydroxyacetone phosphate (or glycerone phosphate) from glycolysis is used by the cytosolic enzyme glycerol-3-phosphate dehydrogenase [NAD(+)] to synthesize sn-glycerol 3-phosphate. Second, the mitochondrial outer membrane enzyme glycerol-3-phosphate acyltransferase esterifies an acyl-group to the sn-1 position of sn-glycerol 3-phosphate to form 1-acyl-sn-glycerol 3-phosphate (lysophosphatidic acid or LPA). Third, the enzyme 1-acyl-sn-glycerol-3-phosphate acyltransferase converts LPA into phosphatidic acid (PA or 1,2-diacyl-sn-glycerol 3-phosphate) by esterifying an acyl-group to the sn-2 position of the glycerol backbone. PA is then transferred to the inner mitochondrial membrane to continue cardiolipin synthesis. Fourth, magnesium-dependent phosphatidate cytidylyltransferase catalyzes the conversion of PA into CDP-diacylglycerol. Fifth, CDP-diacylglycerol--glycerol-3-phosphate 3-phosphatidyltransferase synthesizes phosphatidylglycerophosphate (PGP). Sixth, phosphatidylglycerophosphatase and protein-tyrosine phosphatase dephosphorylates PGP to form phosphatidylglycerol (PG). Last, cardiolipin synthase catalyzes the synthesis of cardiolipin by transferring a phosphatidyl group from a second CDP-diacylglycerol to PG. It requires a divalent metal cation cofactor.

Proteins
Glycerol-3-phosphate dehydrogenase [NAD(+)], cytoplasmic (GPD1, Q5EA88); Glycerol-3-phosphate dehydrogenase [NAD(+)], cytoplasmic (GPD1, Q2HJE6); Phosphatidate cytidylyltransferase 2 (CDS2, A0JNC1); CDP-diacylglycerol--glycerol-3-phosphate 3-phosphatidyltransferase, mitochondrial (PGS1, Q2KJ28); Glycerol-3-phosphate acyltransferase; 1-Acyl-sn-glycerol-3-phosphate acyltransferase epsilon; Phosphatidylglycerophosphatase and protein-tyrosine phosphatase 1; Cardiolipin synthase

Genes in the diagram
GPAM, AGPAT4, PTPMT1, CRLS1

Metabolites
Anteisotridecanoyl-CoA; CDP-DG(i-12:0/a-13:0); CDP-DG(i-14:0/i-18:0); Coenzyme A; Cytidine monophosphate; Cytidine triphosphate; Dihydroxyacetone phosphate; Glycerol 3-phosphate; Hydrogen Ion; Isododecanoyl-CoA; LysoPA(i-12:0/0:0); NAD; NADH; PA(i-12:0/a-13:0); PG(16:0/16:0); PGP(i-12:0/a-13:0); Phosphate; Pyrophosphate; Water

Reactions among these elements
1. Dihydroxyacetone phosphate + NADH => Glycerol 3-phosphate + NAD; catalysed by Glycerol-3-phosphate dehydrogenase [NAD(+)], cytoplasmic (GPD1)
2. Isododecanoyl-CoA + Glycerol 3-phosphate => Coenzyme A + LysoPA(i-12:0/0:0); catalysed by Glycerol-3-phosphate acyltransferase
3. LysoPA(i-12:0/0:0) + Anteisotridecanoyl-CoA => PA(i-12:0/a-13:0) + Coenzyme A; catalysed by 1-Acyl-sn-glycerol-3-phosphate acyltransferase epsilon
4. Cytidine triphosphate + PA(i-12:0/a-13:0) => Pyrophosphate + CDP-DG(i-12:0/a-13:0); catalysed by Phosphatidate cytidylyltransferase 2
5. CDP-DG(i-12:0/a-13:0) + Glycerol 3-phosphate => PGP(i-12:0/a-13:0) + Cytidine monophosphate; catalysed by CDP-diacylglycerol--glycerol-3-phosphate 3-phosphatidyltransferase, mitochondrial

References
PMID 16305752, PMID 16276094, PMID 19393038